A KEGG organism pathway
Organism: Salimicrobium sp. PL1-032A (Prokaryotes > Bacteria > Bacilli > Salimicrobium)
Derived from the reference map by orthology, which does not show that the pathway is active here.
Only part of this genome's gene assignments is listed here.

## Reaction sequence 1
1. UMP <=> UDP. ATP + UMP <=> ADP + UDP (R00158, EC 2.7.4.22). Catalysed by uridylate kinase: pyrH (U0355_07680).
2. UDP <=> UTP. ATP + UDP <=> ADP + UTP (R00156, EC 2.7.4.6). Catalysed by nucleoside-diphosphate kinase: ndk (U0355_06965).
3. UTP => CTP. ATP + UTP + Ammonia <=> ADP + Orthophosphate + CTP (R00571, EC 6.3.4.2). Catalysed by CTP synthase: U0355_03030. Alternatively: ATP + UTP + L-Glutamine + H2O <=> ADP + Orthophosphate + CTP + L-Glutamate (R00573, EC 6.3.4.2). Catalysed by CTP synthase: U0355_03030.
4. CTP <=> CDP. ATP + CDP <=> ADP + CTP (R00570, EC 2.7.4.6). Catalysed by nucleoside-diphosphate kinase: ndk.

## Reaction sequence 2 (genes listed for only part of it)
1. L-Valine <=> 3-Methyl-2-oxobutanoic acid. Reaction R01214.
2. 3-Methyl-2-oxobutanoic acid => 2-Dehydropantoate. 5,10-Methylenetetrahydrofolate + 3-Methyl-2-oxobutanoic acid + H2O <=> Tetrahydrofolate + 2-Dehydropantoate (R01226, EC 2.1.2.11). Catalysed by 3-methyl-2-oxobutanoate hydroxymethyltransferase: panB (U0355_13740).
3. 2-Dehydropantoate => (R)-Pantoate. Reaction R02472.
4. New starting compound: L-Aspartate => beta-Alanine. L-Aspartate <=> beta-Alanine + CO2 (R00489, EC 4.1.1.11). Catalysed by aspartate 1-decarboxylase: panD (U0355_13750).
5. (R)-Pantoate + beta-Alanine => Pantothenate. ATP + (R)-Pantoate + beta-Alanine <=> AMP + Diphosphate + Pantothenate (R02473, EC 6.3.2.1). Catalysed by pantoate--beta-alanine ligase: panC (U0355_13745).

## Reaction sequence 3 (genes listed for only part of it)
1. L-Glutamate => L-Glutamyl-tRNA(Glu). tRNA(Glu) + L-Glutamate + ATP <=> L-Glutamyl-tRNA(Glu) + Diphosphate + AMP (R05578, EC 6.1.1.24). Catalysed by nondiscriminating glutamyl-tRNA synthetase: gltX (U0355_00375).
2. L-Glutamyl-tRNA(Glu) => (S)-4-Amino-5-oxopentanoate. L-Glutamyl-tRNA(Glu) + NADPH + H+ <=> (S)-4-Amino-5-oxopentanoate + tRNA(Glu) + NADP+ (R04109, EC 1.2.1.70). Catalysed by glutamyl-tRNA reductase: hemA (U0355_05755).
3. (S)-4-Amino-5-oxopentanoate => 5-Aminolevulinate. Reaction R02272.
4. 5-Aminolevulinate => Porphobilinogen. 2 5-Aminolevulinate <=> Porphobilinogen + 2 H2O (R00036, EC 4.2.1.24). Catalysed by porphobilinogen synthase: hemB (U0355_05775).
5. Porphobilinogen => Hydroxymethylbilane. 4 Porphobilinogen + H2O <=> Hydroxymethylbilane + 4 Ammonia (R00084, EC 2.5.1.61). Catalysed by hydroxymethylbilane synthase: hemC (U0355_05765).
6. Hydroxymethylbilane => Uroporphyrinogen III. Reaction R03165.
7. Uroporphyrinogen III => Coproporphyrinogen III. Uroporphyrinogen III <=> Coproporphyrinogen III + 4 CO2 (R03197, EC 4.1.1.37). Catalysed by uroporphyrinogen decarboxylase: hemE (U0355_11095).
8. Coproporphyrinogen III => Protoporphyrinogen IX. Coproporphyrinogen III + 2 S-Adenosyl-L-methionine <=> Protoporphyrinogen IX + 2 CO2 + 2 L-Methionine + 2 5'-Deoxyadenosine (R06895, EC 1.3.98.3). Catalysed by oxygen-independent coproporphyrinogen III oxidase: hemW (U0355_06200).
9. Protoporphyrinogen IX => Protoporphyrin. Protoporphyrinogen IX + 3 Oxygen <=> Protoporphyrin + 3 Hydrogen peroxide (R03222, EC 1.3.3.4). Catalysed by protoporphyrinogen/coproporphyrinogen III oxidase: hemY (U0355_11085).
10. Protoporphyrin => Heme. Protoporphyrin + Fe2+ <=> Heme + 2 H+ (R00310, EC 4.98.1.1). Catalysed by protoporphyrin/coproporphyrin ferrochelatase: hemH (U0355_11090).

## Reaction sequence 4 (genes listed for only part of it)
1. Malonyl-[acyl-carrier protein] => Malonyl-[acp] methyl ester. Reaction R09543.
2. Malonyl-[acp] methyl ester => 3-Ketoglutaryl-[acp] methyl ester. Malonyl-[acp] methyl ester + Malonyl-[acyl-carrier protein] <=> 3-Ketoglutaryl-[acp] methyl ester + CO2 + Acyl-carrier protein (R10115, EC 2.3.1.179). Catalysed by 3-oxoacyl-[acyl-carrier-protein] synthase II: fabF (U0355_10905).
3. 3-Ketoglutaryl-[acp] methyl ester => 3-Hydroxyglutaryl-[acp] methyl ester. 3-Ketoglutaryl-[acp] methyl ester + NADPH + H+ <=> 3-Hydroxyglutaryl-[acp] methyl ester + NADP+ (R10116, EC 1.1.1.100). Catalysed by 3-oxoacyl-[acyl-carrier protein] reductase: fabG (U0355_07820).
4. 3-Hydroxyglutaryl-[acp] methyl ester => Enoylglutaryl-[acp] methyl ester. 3-Hydroxyglutaryl-[acp] methyl ester <=> Enoylglutaryl-[acp] methyl ester + H2O (R10117, EC 4.2.1.59). Catalysed by 3-hydroxyacyl-[acyl-carrier-protein] dehydratase: fabZ (U0355_03180).
5. Enoylglutaryl-[acp] methyl ester => Glutaryl-[acp] methyl ester. Enoylglutaryl-[acp] methyl ester + NADPH + H+ <=> Glutaryl-[acp] methyl ester + NADP+ (R10118, EC 1.3.1.10). Catalysed by enoyl-[acyl-carrier protein] reductase I: fabI (U0355_10790).
6. Glutaryl-[acp] methyl ester => 3-Ketopimeloyl-[acp] methyl ester. Glutaryl-[acp] methyl ester + Malonyl-[acyl-carrier protein] <=> 3-Ketopimeloyl-[acp] methyl ester + CO2 + Acyl-carrier protein (R10119, EC 2.3.1.179). Catalysed by 3-oxoacyl-[acyl-carrier-protein] synthase II: fabF.
7. 3-Ketopimeloyl-[acp] methyl ester => 3-Hydroxypimeloyl-[acp] methyl ester. 3-Ketopimeloyl-[acp] methyl ester + NADPH + H+ <=> 3-Hydroxypimeloyl-[acp] methyl ester + NADP+ (R10120, EC 1.1.1.100). Catalysed by 3-oxoacyl-[acyl-carrier protein] reductase: fabG.
8. 3-Hydroxypimeloyl-[acp] methyl ester => Enoylpimeloyl-[acp] methyl ester. 3-Hydroxypimeloyl-[acp] methyl ester <=> Enoylpimeloyl-[acp] methyl ester + H2O (R10121, EC 4.2.1.59). Catalysed by 3-hydroxyacyl-[acyl-carrier-protein] dehydratase: fabZ.
9. Enoylpimeloyl-[acp] methyl ester => Pimeloyl-[acyl-carrier protein] methyl ester. Enoylpimeloyl-[acp] methyl ester + NADPH + H+ <=> Pimeloyl-[acyl-carrier protein] methyl ester + NADP+ (R10122, EC 1.3.1.10). Catalysed by enoyl-[acyl-carrier protein] reductase I: fabI.
10. Pimeloyl-[acyl-carrier protein] methyl ester => Pimeloyl-[acyl-carrier protein]. Reaction R09725.

## Reaction sequence 5 (genes listed for only part of it)
1. L-Glutamyl-tRNA(Glu) => (S)-4-Amino-5-oxopentanoate. Reaction R04109 (hemA), as in step 2 of reaction sequence 3.
2. (S)-4-Amino-5-oxopentanoate => 5-Aminolevulinate. Reaction R02272.
3. 5-Aminolevulinate => Porphobilinogen. Reaction R00036 (hemB), as in step 4 of reaction sequence 3.
4. Porphobilinogen => Hydroxymethylbilane. Reaction R00084 (hemC), as in step 5 of reaction sequence 3.
5. Hydroxymethylbilane => Uroporphyrinogen III. Reaction R03165.
6. Uroporphyrinogen III => Coproporphyrinogen III. Reaction R03197 (hemE), as in step 7 of reaction sequence 3.
7. Coproporphyrinogen III => Coproporphyrin III. Coproporphyrinogen III + 3 Oxygen <=> Coproporphyrin III + 3 Hydrogen peroxide (R04178, EC 1.3.3.15). Catalysed by protoporphyrinogen/coproporphyrinogen III oxidase: hemY.
8. Coproporphyrin III => Fe-coproporphyrin III. Fe-coproporphyrin III + 2 H+ <=> Coproporphyrin III + Fe2+ (R11329, EC 4.99.1.9). Catalysed by protoporphyrin/coproporphyrin ferrochelatase: hemH.
9. Fe-coproporphyrin III => Heme. Fe-coproporphyrin III + 2 Hydrogen peroxide <=> Heme + 2 CO2 + 4 H2O (R11522, EC 1.3.98.5). Catalysed by hydrogen peroxide-dependent heme synthase: hemQ (U0355_02930).

## Reaction sequence 6 (genes listed for only part of it)
1. Chorismate <=> Isochorismate. Reaction R01717.
2. Isochorismate => 2-Succinyl-5-enolpyruvyl-6-hydroxy-3-cyclohexene-1-carboxylate. Isochorismate + 2-Oxoglutarate <=> 2-Succinyl-5-enolpyruvyl-6-hydroxy-3-cyclohexene-1-carboxylate + CO2 (R08165, EC 2.2.1.9). Catalysed by 2-succinyl-5-enolpyruvyl-6-hydroxy-3-cyclohexene-1-carboxylate synthase: menD (U0355_04950).
3. 2-Succinyl-5-enolpyruvyl-6-hydroxy-3-cyclohexene-1-carboxylate => (1R,6R)-6-Hydroxy-2-succinylcyclohexa-2,4-diene-1-carboxylate. 2-Succinyl-5-enolpyruvyl-6-hydroxy-3-cyclohexene-1-carboxylate <=> (1R,6R)-6-Hydroxy-2-succinylcyclohexa-2,4-diene-1-carboxylate + Pyruvate (R08166, EC 4.2.99.20). Catalysed by 2-succinyl-6-hydroxy-2,4-cyclohexadiene-1-carboxylate synthase: menH (U0355_04955).
4. (1R,6R)-6-Hydroxy-2-succinylcyclohexa-2,4-diene-1-carboxylate => 2-Succinylbenzoate. 2-Succinylbenzoate + H2O <=> (1R,6R)-6-Hydroxy-2-succinylcyclohexa-2,4-diene-1-carboxylate (R04031, EC 4.2.1.113). Catalysed by o-succinylbenzoate synthase: menC (U0355_09470).
5. 2-Succinylbenzoate => 2-Succinylbenzoyl-CoA. ATP + 2-Succinylbenzoate + CoA <=> AMP + Diphosphate + 2-Succinylbenzoyl-CoA (R04030, EC 6.2.1.26). Catalysed by o-succinylbenzoate---CoA ligase: menE (U0355_04970).
6. 2-Succinylbenzoyl-CoA => 1,4-Dihydroxy-2-naphthoyl-CoA. 2-Succinylbenzoyl-CoA <=> 1,4-Dihydroxy-2-naphthoyl-CoA + H2O (R07263, EC 4.1.3.36). Catalysed by naphthoate synthase: menB (U0355_04960).
7. 1,4-Dihydroxy-2-naphthoyl-CoA => 1,4-Dihydroxy-2-naphthoate. Reaction R07262.
8. 1,4-Dihydroxy-2-naphthoate + all-trans-Polyprenyl diphosphate => Demethylmenaquinol. Reaction R10757.
9. Demethylmenaquinol => Menaquinol. Reaction R09736.

## Reaction sequence 7 (genes listed for only part of it)
1. Tetrahydrofolate => 5,10-Methylenetetrahydrofolate. 5,10-Methylenetetrahydrofolate + Glycine + H2O <=> Tetrahydrofolate + L-Serine (R00945, EC 2.1.2.1). Catalysed by glycine hydroxymethyltransferase: glyA (U0355_03095).
2. 5,10-Methylenetetrahydrofolate <=> 5,10-Methenyltetrahydrofolate. 5,10-Methylenetetrahydrofolate + NADP+ <=> 5,10-Methenyltetrahydrofolate + NADPH (R01220, EC 1.5.1.5). Catalysed by methylenetetrahydrofolate dehydrogenase (NADP+) / methenyltetrahydrofolate cyclohydrolase: folD (U0355_06570).
3. 5,10-Methenyltetrahydrofolate <=> 10-Formyltetrahydrofolate. 5,10-Methenyltetrahydrofolate + H2O <=> 10-Formyltetrahydrofolate + H+ (R01655, EC 3.5.4.9). Catalysed by methylenetetrahydrofolate dehydrogenase (NADP+) / methenyltetrahydrofolate cyclohydrolase: folD.
4. 10-Formyltetrahydrofolate => Tetrahydrofolate. Reaction R00943.

## Reaction sequence 8 (genes listed for only part of it)
1. Octanoyl-[acp] => [Lipoyl-carrier protein E2]-N6-octanoyl-L-lysine. Reaction R12427.
2. [Lipoyl-carrier protein E2]-N6-octanoyl-L-lysine => Enzyme N6-(dihydrolipoyl)lysine. [Lipoyl-carrier protein E2]-N6-octanoyl-L-lysine + [Fe-S] cluster scaffold protein carrying a [4Fe-4S]2+ cluster + 2 S-Adenosyl-L-methionine + 2 Reduced [2Fe-2S] ferredoxin + 8 H+ <=> Enzyme N6-(dihydrolipoyl)lysine + [Fe-S] cluster scaffold protein + 2 Hydrogen sulfide + 4 Fe2+ + 2 L-Methionine + 2 5'-Deoxyadenosine + 2 Oxidized [2Fe-2S] ferredoxin (R12423, EC 2.8.1.8). Catalysed by lipoyl synthase: lipA (U0355_11530).
3. From the substrate of step 1: Octanoyl-[acp] => [Glycine cleavage system H]-N6-octanoyl-L-lysine. Reaction R12428.
4. [Glycine cleavage system H]-N6-octanoyl-L-lysine => Dihydrolipoylprotein. [Glycine cleavage system H]-N6-octanoyl-L-lysine + [Fe-S] cluster scaffold protein carrying a [4Fe-4S]2+ cluster + 2 S-Adenosyl-L-methionine + 2 Reduced [2Fe-2S] ferredoxin + 8 H+ <=> Dihydrolipoylprotein + [Fe-S] cluster scaffold protein + 2 Hydrogen sulfide + 4 Fe2+ + 2 L-Methionine + 2 5'-Deoxyadenosine + 2 Oxidized [2Fe-2S] ferredoxin (R12424, EC 2.8.1.8). Catalysed by lipoyl synthase: lipA.

## Further reactions
- 5-Amino-6-(1-D-ribitylamino)uracil + L-3,4-Dihydroxybutan-2-one 4-phosphate => 6,7-Dimethyl-8-(D-ribityl)lumazine. 5-Amino-6-(1-D-ribitylamino)uracil + L-3,4-Dihydroxybutan-2-one 4-phosphate <=> 6,7-Dimethyl-8-(D-ribityl)lumazine + 2 H2O + Orthophosphate (R04457, EC 2.5.1.78). Catalysed by 6,7-dimethyl-8-ribityllumazine synthase: ribE (U0355_02825).
- 6,7-Dimethyl-8-(D-ribityl)lumazine => Riboflavin. 2 6,7-Dimethyl-8-(D-ribityl)lumazine <=> Riboflavin + 5-Amino-6-(1-D-ribitylamino)uracil (R00066, EC 2.5.1.9). Catalysed by riboflavin synthase: ribE (U0355_02815).
- Adenylyl-[sulfur-carrier protein] => Thiocarboxy-[sulfur-carrier protein]. [Enzyme]-S-sulfanylcysteine + Adenylyl-[sulfur-carrier protein] + Reduced acceptor <=> AMP + Thiocarboxy-[sulfur-carrier protein] + [Enzyme]-cysteine + Acceptor (R07461, EC 2.8.1.4). Catalysed by tRNA uracil 4-sulfurtransferase: thiI (U0355_05340).
- Thiamin monophosphate => Thiamin diphosphate. ATP + Thiamin monophosphate <=> ADP + Thiamin diphosphate (R00617, EC 2.7.4.16). Catalysed by thiamine-monophosphate kinase: thiL (U0355_13175).
- Nicotinate D-ribonucleotide => Deamino-NAD+. ATP + Nicotinate D-ribonucleotide <=> Diphosphate + Deamino-NAD+ (R03005, EC 2.7.7.18). Catalysed by nicotinate-nucleotide adenylyltransferase: U0355_06145.
- Deamino-NAD+ => NAD+. ATP + Deamino-NAD+ + Ammonia <=> AMP + Diphosphate + NAD+ (R00189, EC 6.3.1.5). Catalysed by NAD+ synthase: nadE (U0355_02155), nadE (U0355_05920).
- Glycine => Iminoglycine. Glycine + Oxygen <=> Iminoglycine + Hydrogen peroxide (R07463, EC 1.4.3.19). Catalysed by glycine oxidase: thiO (U0355_05295).
- 7,8-Dihydroneopterin => 6-(Hydroxymethyl)-7,8-dihydropterin. 7,8-Dihydroneopterin <=> Glycolaldehyde + 6-(Hydroxymethyl)-7,8-dihydropterin (R03504, EC 4.1.2.25). Catalysed by 7,8-dihydroneopterin aldolase/epimerase/oxygenase: folB (U0355_00515).
- 6-(Hydroxymethyl)-7,8-dihydropterin => Dihydropteroate. 6-(Hydroxymethyl)-7,8-dihydropterin + 4-Aminobenzoate <=> Dihydropteroate + H2O (R03066, EC 2.5.1.15). Catalysed by dihydropteroate synthase: folP (U0355_00520).
- 6-Hydroxymethyl-7,8-dihydropterin diphosphate => Dihydropteroate. 6-Hydroxymethyl-7,8-dihydropterin diphosphate + 4-Aminobenzoate <=> Diphosphate + Dihydropteroate (R03067, EC 2.5.1.15). Catalysed by dihydropteroate synthase: folP.
- D-Glucose 1-phosphate => UDP-glucose. UTP + D-Glucose 1-phosphate <=> Diphosphate + UDP-glucose (R00289, EC 2.7.7.9). Catalysed by UTP--glucose-1-phosphate uridylyltransferase: galU (U0355_03245), galU (U0355_03335), galU (U0355_04260).
- 2-Oxo-3-hydroxy-4-phosphobutanoate <=> O-Phospho-4-hydroxy-L-threonine. O-Phospho-4-hydroxy-L-threonine + 2-Oxoglutarate <=> 2-Oxo-3-hydroxy-4-phosphobutanoate + L-Glutamate (R05085, EC 2.6.1.52). Catalysed by phosphoserine aminotransferase: serC (U0355_01965).
- Pantetheine 4'-phosphate => Dephospho-CoA. ATP + Pantetheine 4'-phosphate <=> Diphosphate + Dephospho-CoA (R03035, EC 2.7.7.3). Catalysed by pantetheine-phosphate adenylyltransferase: coaD (U0355_08130).
- Orotate + 5-Phospho-alpha-D-ribose 1-diphosphate => Orotidine 5'-phosphate. Orotidine 5'-phosphate + Diphosphate <=> Orotate + 5-Phospho-alpha-D-ribose 1-diphosphate (R01870, EC 2.4.2.10). Catalysed by orotate phosphoribosyltransferase: pyrE (U0355_07940).
- Orotidine 5'-phosphate => UMP. Orotidine 5'-phosphate <=> UMP + CO2 (R00965, EC 4.1.1.23). Catalysed by orotidine-5'-phosphate decarboxylase: pyrF (U0355_07945).
- 7,8-Diaminononanoate => Dethiobiotin. ATP + 7,8-Diaminononanoate + CO2 <=> ADP + Orthophosphate + Dethiobiotin (R03182, EC 6.3.3.3). Catalysed by dethiobiotin synthetase: bioD (U0355_01820).
- Dephospho-CoA => CoA. ATP + Dephospho-CoA <=> ADP + CoA (R00130, EC 2.7.1.24). Catalysed by dephospho-CoA kinase: coaE (U0355_05500).
- 3-Aminopropanal => beta-Alanine. 3-Aminopropanal + NAD+ + H2O <=> beta-Alanine + NADH + H+ (R00904, EC 1.2.1.3). Catalysed by aldehyde dehydrogenase (NAD+): U0355_06710.
- 8-Amino-7-(carboxyamino)nonanoate => Dethiobiotin. 8-Amino-7-(carboxyamino)nonanoate + ATP <=> Dethiobiotin + ADP + Orthophosphate (R12934, EC 6.3.3.3). Catalysed by dethiobiotin synthetase: bioD.
- ADP => ATP. ATP + NDP <=> ADP + Nucleoside triphosphate (R00331, EC 2.7.4.6). Catalysed by nucleoside-diphosphate kinase: ndk.
- D-Ribose 5-phosphate + D-Glyceraldehyde 3-phosphate + L-Glutamine => Pyridoxal phosphate. D-Ribose 5-phosphate + D-Glyceraldehyde 3-phosphate + L-Glutamine <=> Pyridoxal phosphate + L-Glutamate + 3 H2O + Orthophosphate (R10089, EC 4.3.3.6). Catalysed by pyridoxal 5'-phosphate synthase pdxS subunit: pdxS (U0355_00840).
- Chorismate => 4-Amino-4-deoxychorismate. Chorismate + L-Glutamine <=> 4-Amino-4-deoxychorismate + L-Glutamate (R01716, EC 2.6.1.85). Catalysed by para-aminobenzoate synthetase / 4-amino-4-deoxychorismate lyase: pabB (U0355_02415).
- 4-Amino-4-deoxychorismate => 4-Aminobenzoate. 4-Amino-4-deoxychorismate <=> 4-Aminobenzoate + Pyruvate (R05553, EC 4.1.3.38). Catalysed by para-aminobenzoate synthetase / 4-amino-4-deoxychorismate lyase: pabB.
- Heme => Heme O. Heme + H2O + trans,trans-Farnesyl diphosphate <=> Heme O + Diphosphate (R07411, EC 2.5.1.141). Catalysed by heme o synthase: cyoE (U0355_08195).
- 5-(2-Hydroxyethyl)-4-methylthiazole => 4-Methyl-5-(2-phosphooxyethyl)thiazole. ATP + 5-(2-Hydroxyethyl)-4-methylthiazole <=> ADP + 4-Methyl-5-(2-phosphooxyethyl)thiazole (R04448, EC 2.7.1.50). Catalysed by hydroxyethylthiazole kinase: thiM (U0355_09425).
- Enzyme N6-(dihydrolipoyl)lysine <=> Enzyme N6-(lipoyl)lysine. Enzyme N6-(dihydrolipoyl)lysine + NAD+ <=> Enzyme N6-(lipoyl)lysine + NADH + H+ (R07618, EC 1.8.1.4). Catalysed by dihydrolipoyl dehydrogenase: lpdA (U0355_06655), lpdA (U0355_08290).
- Pyridoxal <=> Pyridoxal phosphate. ATP + Pyridoxal <=> ADP + Pyridoxal phosphate (R00174, EC 2.7.1.35). Catalysed by pyridoxine kinase: thiD (U0355_02445).
- Pyridoxine <=> Pyridoxine phosphate. ATP + Pyridoxine <=> ADP + Pyridoxine phosphate (R01909, EC 2.7.1.35). Catalysed by pyridoxine kinase: thiD.

## Other genes on the map
- folK (U0355_00510): 2-amino-4-hydroxy-6-hydroxymethyldihydropteridine diphosphokinase [K00950; EC 2.7.6.3]

This pathway is Biosynthesis of cofactors - Salimicrobium sp. PL1-032A.
KEGG pathway sapl01240
Class: Pathway map

## Modules complete in this genome
- Pyrimidine ribonucleotide biosynthesis, UMP => UDP/UTP,CDP/CTP (M00052)
- Pantothenate biosynthesis, valine/L-aspartate => pantothenate (M00119)
- Coenzyme A biosynthesis, pantothenate => CoA (M00120)
